Astrocyte with PAP GSMM (SchroederLabWSU/ecMMU1868-TPS): Exchange and demand reactions
Organism: Mus musculus
9 reactions.

Boundary reactions, cytoplasm, closed by default: Calcium; Chloride; Zinc; NeuNGc; CMP-N-glycoloylneuraminate; Ferricytochrome b5; Ferrocytochrome b5.
Boundary reactions, cytoplasm, both ways: Acyl carrier protein.
Boundary reactions, cytoplasm, enters the system: prot_pool.